Glycolysis / Gluconeogenesis in Saccharomyces cerevisiae S288C
Subsystem of lgmncmodiMM904_NADcorrected_1127_MTHFDi (tlawrence3/Tasmanian-Devil), a genome-scale metabolic model of Saccharomyces cerevisiae S288C. It holds 16 reactions and 31 genes.
The model file names no subsystems; reactions are grouped by the subsystem or pathway that their identifiers have in BiGG, VMH, KEGG or MetaCyc, so a group may be only a fragment of its pathway.

- Acetaldehyde -> Acetate in the mitochondrion. Aldehyde dehydrogenase  acetylaldehyde  NAD   mitochondrial (EC 1.2.1.3, 1.2.1.5), encoded by ALD4 [YOR374W].
- D Glycerate 2 phosphate <-> Phosphoenolpyruvate in the cytosol. Enolase (EC 4.2.1.11), encoded by ERR2 [YPL281C] or ENO1 [YGR254W] or ENO2 [YHR174W] or ERR1 [YOR393W] or ERR3 [YMR323W].
- Phosphoenolpyruvate -> Pyruvate in the cytosol. Pyruvate kinase (EC 2.7.1.40), encoded by CDC19 [YAL038W] or PYK2 [YOR347C].
- beta D glucose 6 phosphate <-> D Fructose 6 phosphate in the cytosol. Glucose 6 phosphate isomerase (EC 5.3.1.9), encoded by PGI1 [YBR196C].
- D Fructose 6 phosphate -> D Fructose 1 6 bisphosphate in the cytosol. Phosphofructokinase (EC 2.7.1.11), encoded by PFK1 [YGR240C] and PFK2 [YMR205C].
- D Fructose 1 6 bisphosphate <-> Dihydroxyacetone_phosphate + Glyceraldehyde 3 phosphate in the cytosol. Fructose-bisphosphate aldolase (EC 4.1.2.13), encoded by FBA1 [YKL060C].
- Dihydroxyacetone_phosphate <-> Glyceraldehyde 3 phosphate in the cytosol. Triose-phosphate isomerase (EC 5.3.1.1), encoded by TPI1 [YDR050C].
- Glyceraldehyde 3 phosphate <-> 3 Phospho D glyceroyl phosphate in the cytosol. Glyceraldehyde-3-phosphate dehydrogenase (EC 1.2.1.12, 1.2.1.59), encoded by TDH1 [YJL052W] or TDH2 [YJR009C] or TDH3 [YGR192C].
- 3 Phospho D glycerate <-> 3 Phospho D glyceroyl phosphate in the cytosol. Phosphoglycerate kinase (EC 2.7.2.3), encoded by PGK1 [YCR012W].
- D Fructose 1 6 bisphosphate -> D Fructose 6 phosphate in the cytosol. Fructose-bisphosphatase (EC 3.1.3.11), encoded by FBP1 [YLR377C].
- D Glucose 6 phosphate <-> D Fructose 6 phosphate in the cytosol. Glucose-6-phosphate isomerase (EC 5.3.1.9), encoded by PGI1 [YBR196C].
- Glycogen -> D Glucose 1 phosphate in the cytosol. Glycogen phosphorylase, encoded by GPH1 [YPR160W].
- D_Glucose -> D Glucose 6 phosphate in the cytosol. Hexokinase (D-glucose:ATP) (EC 2.7.1.1, 2.7.1.2), encoded by HXK1 [YFR053C] or HXK2 [YGL253W] or GLK1 [YCL040W].
- L_Malate <-> Oxaloacetate in the peroxisome. Malate dehydrogenase  peroxisomal (EC 1.1.1.299, 1.1.1.37), encoded by MDH3 [YDL078C].
- Coenzyme_A + Pyruvate -> Acetyl_CoA + CO2 in the mitochondrion. Pyruvate dehydrogenase (EC 1.2.1, 1.2.1.51, 1.2.4.1), encoded by (PDB1 [YBR221C] and PDA1 [YER178W]) and LAT1 [YNL071W] and LPD1 [YFL018C] and PDX1 [YGR193C].
- D Glycerate 2 phosphate <-> 3 Phospho D glycerate in the cytosol. Phosphoglycerate mutase (EC 5.4.2.1, 5.4.2.11, 5.4.2.12), encoded by GPM1 [YKL152C] or GPM2 [YDL021W] or GPM3 [YOL056W].

Genes: ALD4, ERR2, ENO1, ENO2, ERR1, ERR3, FBA1, FBP1, PGI1, TDH1, TDH2, TDH3, GPH1, HXK1, HXK2, GLK1, MDH3, PDB1, PDA1, LAT1, LPD1, PDX1, PFK1, PFK2, PGK1, GPM1, GPM2, GPM3, CDC19, PYK2, TPI1